638_or_mb1_mdr_rdr_dp_mb2_lib_bz_fix (emmaatlls/git_repository_emma): genome-scale metabolic model of an organism or community that the file does not name
File 638_or_mb1_mdr_rdr_dp_mb2_lib_bz_fix.xml in the GitHub repository emmaatlls/git_repository_emma.

The model has 2269 reactions, 1566 metabolites and 1013 genes. Metabolites by compartment: cytosol 1072, extracellular space 249, periplasm 245.
The model file names no subsystems; reactions are grouped by the subsystem or pathway that their identifiers have in BiGG, VMH, KEGG or MetaCyc, so a group may be only a fragment of its pathway.

Subsystems (reactions, genes):
- Exchange and demand reactions: 254, 0
- Transport, Inner Membrane: 185, 122
- Transport: 139, 155
- Glycerophospholipid metabolism: 122, 21
- Alternate Carbon Metabolism: 112, 107
- Cofactor and Prosthetic Group Biosynthesis: 102, 97
- Transport, Outer Membrane Porin: 100, 5
- Nucleotide Salvage Pathway: 99, 89
- Fatty Acid Metabolism: 87, 9
- Cell Envelope Biosynthesis: 56, 24
- Transport, Outer Membrane: 45, 2
- Membrane Lipid Metabolism: 44, 5
- Inorganic Ion Transport and Metabolism: 43, 38
- PHAs Metabolism: 35, 1
- Arginine and proline metabolism: 34, 30
- Transport, extracellular: 32, 32
- Cholesterol degradation: 29, 3
- Murein Recycling: 28, 10
- Purine and Pyrimidine Biosynthesis: 22, 28
- Tyrosine, Tryptophan, and Phenylalanine Metabolism: 22, 27
- Oxidative Phosphorylation: 22, 48
- Glycolysis / Gluconeogenesis: 21, 37
- Methionine Metabolism: 20, 17
- Transport, ABC system: 19, 5
- Reactions with no subsystem: 19, 12
- Valine, leucine, and isoleucine metabolism: 17, 16
- Citric Acid Cycle: 17, 19
- Threonine and Lysine Metabolism: 17, 20
- Transport, solvent extrusion: 16, 3
- Pyruvate metabolism: 15, 18
- Cysteine Metabolism: 13, 17
- Nitrogen metabolism: 13, 13
- Alternate Carbon and Nitrogen source, Dipeptide Metabolism: 13, 1
- Histidine metabolism: 13, 14
- Folate Metabolism: 12, 12
- ATP-driven transport: 12, 10
- Murein Biosynthesis: 11, 5
- Lipids: 11, 4
- Membrane Metabolism: 11, 4
- Iron uptake and metabolism: 11, 7
- Pentose phosphate pathway: 11, 12
- Glycine and Serine Metabolism: 10, 12
- Butanoate metabolism: 9, 7
- Valine, leucine and isoleucine degradation: 9, 11
- Cofactor and Prosthetic Group Metabolism: 9, 9
- Redox Metabolism: 9, 12
- Fatty acid synthesis: 9, 2
- Amino Acid Metabolism: 8, 10
- Aromatic Compounds Degradation, B Ketoadipate pathway: 8, 2
- Starch and sucrose metabolism: 8, 7
- Xenobiotic tolerance: 8, 1
- Cell wall: 8, 1
- Alternate Carbon, Levulinate Metabolism: 7, 2
- Nucleotide Metabolism: 7, 4
- Alternate Carbon and Nitrogen source, Amines and Polyamines Metabolism: 7, 2
- Mannan Metabolism: 7, 2
- Lipid Metabolism: 6, 4
- Methylglyoxal Metabolism: 6, 12
- Lysine metabolism: 6, 2
- Metabolite Repair: 6, 1
- Pentose and glucuronate interconversions: 5, 3
- Alanine and Aspartate Metabolism: 5, 7
- Sulfur metabolism: 5, 6
- Carbohydrates and related molecules: 5, 5
- Heavy Metal Tolerance: 5, 2
- Tyrosine metabolism: 5, 1
- Xylan Metabolism: 5, 4
- Glutamate metabolism: 5, 7
- Anaplerotic Reactions: 5, 6
- Fatty Acid Degradation: 4, 3
- Tryptophan metabolism: 4, 3
- Glycine, serine and threonine metabolism: 4, 4
- Aromatic Compound degradation: 4, 3
- Secondary transporters: 4, 1
- 4 hydroxyphenylacetate catabolism: 4, 0
- Glyoxylate and dicarboxylate metabolism: 4, 5
- Fatty acid activation: 4, 2
- Amino acids and related molecules: 4, 0
- Peptidoglycan Metabolism: 4, 1
- Glyoxylate Metabolism: 3, 3
- Riboflavin metabolism: 3, 4
- TCA cycle: 3, 2
- Glycerolipid metabolism: 3, 4
- Pyrimidine catabolism: 3, 2
- Pyrimidine metabolism: 3, 4
- Energy Production and Conversion: 3, 2
- PEP-dependent transporter: 3, 4
- Galactose metabolism: 3, 3
- Purine metabolism: 3, 2
- Central Metabolism: 3, 4
- Channel-type facilitator: 3, 7
- Inositol phosphate metabolism: 3, 2
- NAD Metabolism: 3, 2
- Aromatic Acid Breakdown: 2, 2
- Propanoate metabolism: 2, 4
- Nucleotides: 2, 2
- Selenoamino acid metabolism: 2, 0
- Transport of unknown mechanism: 2, 1
- Other Amino Acid Metabolism: 2, 1
- Phenylalanine, tyrosine and tryptophan biosynthesis: 2, 1
- Nicotinate and nicotinamide metabolism: 2, 2
- ROS Detoxification: 2, 3
- Carbohydrate Metabolism: 2, 2
- Sulfite metabolism: 2, 5
- Energy Metabolism: 2, 2
- Teichoic acid biosynthesis: 2, 2
- Cell Wall/Membrane/Envelope Metabolism: 2, 2
- Terpenoid backbone biosynthesis: 2, 0
- Glucan Metabolism: 2, 3
- Polyprenyl Metabolism: 2, 2
- Aromatic Compounds Degradation, Toluene Pathway: 2, 0
- Amino acid metabolism: Valine, Leucine and Isoleucine biosynthesis: 2, 1
- Membrane bioenergetics: 2, 2
- Biomass and maintenance functions: 2, 3
- Gluconeogenesis: 2, 4
- Phenylalanine metabolism: 2, 2
- Thiamine metabolism: 2, 2
- Benzoate degradation: 1, 1
- Urea cycle and metabolism of amino groups: 1, 1
- Aminosugars metabolism: 1, 1
- Vitamins and Cofactor Biosynthesis: 1, 1
- Vitamins & Cofactor Biosynthesis: 1, 0
- Alternate Carbon, Butanediol Metabolism: 1, 2
- Pyruvate Met: 1, 1
- IMP Biosynthesis: 1, 3
- Ubiquinone Biosynthesis: 1, 1
- Urea cycle/amino group metabolism: 1, 1
- arsenate detoxification II: 1, 1
- Coenzymes and prosthetic groups: 1, 1
- Cell Envelope Biosynthesis, Cellulose Metabolism: 1, 1
- Cellulose Metabolism: 1, 1
- Alternate Carbon and Nitrogen source, Ectoine Metabolism: 1, 1
- Folate biosynthesis: 1, 1
- Formaldehyde Metabolism: 1, 1
- Cholesterol metabolism: 1, 1
- One carbon pool by folate: 1, 2
- Alternate Carbon, Ascorbate and Aldarate Metabolism: 1, 0
- Putative Transporters: 1, 0
- Photorespiration/Glyoxylate Degredation: 1, 1
- Hydrogen production: 1, 1
- Fatty acid elongation: 1, 2
- Laminarine Metabolism: 1, 2
- Alternate Carbon: 1, 1
- Cofactor and Prosthetic Group Biosynthesis, Terpenoid backbone biosynthesis: 1, 0
- Cysteine and methionine metabolism: 1, 0
- 1 2 Propanediol Catabolism: 1, 0
- Alanine, aspartate and glutamate metabolism: 1, 0
- beta-Alanine metabolism: 1, 1
- Other: 1, 0
- Ubiquinone and other terpenoid-quinone biosynthesis: 1, 0
- penicillin breakdown: 1, 1
- Calvin cycle/Pentose phosphate pathway: 1, 1
- CoA Biosynthesis: 1, 1
- Vitamin B6 metabolism: 1, 1
- Raffinose Metabolism: 1, 1
- Fructose and mannose metabolism: 1, 1
- Oxidoreduction of electron transfer metabolites: 1, 1
- MAL transport: 1, 0
- Aminosugar metabolism: 1, 1
- Nucleotides and nucleic acids: 1, 3

Biomass reaction Biomass reaction: 0.000223 10-Formyltetrahydrofolate + 0.513689 L-Alanine + 0.000223 S-Adenosyl-L-methionine + 0.295792 L-Arginine + 0.241055 L-Asparagine + 0.241055 L-Aspartate + 54.1248 ATP + 0.005205 Calcium + 0.005205 Chloride + 0.000576 Coenzyme A + 0.0001 Co2+ + 0.133508 CTP + 0.000709 Copper + 0.09158 L-Cysteine + 0.026166 DATP + 0.027017 DCTP + 0.027017 DGTP + 0.026166 DTTP + 0.000223 Flavin adenine dinucleotide oxidized + 0.006715 Fe2+ + 0.007808 Iron (Fe3+) + 0.26316 L-Glutamine + 0.26316 L-Glutamate + 0.612638 Glycine + 0.001 Glycerol teichoic acid n45 unlinked unsubstituted + 0.001 Glycerol teichoic acid n45 unlinked D ala substituted + 0.001 Glycerol teichoic acid n45 unlinked glucose substituted + 0.215096 GTP + 48.6015 H2O + 0.094738 L-Histidine + 0.290529 L-Isoleucine + 0.195193 Potassium + 0.450531 L-Leucine + 5e-05 Lipoteichoic acid n24 linked glucose substituted + 5e-05 Lipoteichoic acid n24 linked N acetyl D glucosamine + 5e-05 Lipoteichoic acid n24 linked D alanine substituted + 5e-05 Lipoteichoic acid n24 linked unsubstituted + 0.343161 L-Lysine + 0.153686 L-Methionine + 0.008675 Magnesium + 0.000223 5,10-Methylenetetrahydrofolate + 0.000691 Manganese + 0.0001 Menaquinol 8 + 0.001831 Nicotinamide adenine dinucleotide + 0.000447 Nicotinamide adenine dinucleotide phosphate + 0.01 Peptidoglycan subunit of Bacillus subtilis C40H62N8O21 + 0.185265 L-Phenylalanine + 0.221055 L-Proline + 0.000223 Pyridoxal 5'-phosphate + 0.000223 Riboflavin + 0.215792 L-Serine + 0.004338 Sulfate + 0.000223 5,6,7,8-Tetrahydrofolate + 0.000223 Thiamine diphosphate + 0.253687 L-Threonine + 0.056843 L-Tryptophan + 0.137896 L-Tyrosine + 0.144104 UTP + 0.423162 L-Valine + 0.000341 Zinc => 53.95 ADP + 53.95 H+ + 53.9457 Phosphate + 0.773903 Diphosphate